90245.4 (emmamglass/PATHGENN): D-Alanine metabolism
Organism: Oligella urethralis
3 reactions and 3 genes.
The model file names no subsystems; reactions are grouped by the subsystem or pathway that their identifiers have in BiGG, VMH, KEGG or MetaCyc, so a group may be only a fragment of its pathway.
Identifiers like our:CEQ07_07415 are KEGG genes, often of other species, which seem to stand in for this genome's matching genes.

reaction | equation | compartment | EC | gene rule | PMID
ALAR | L-Alanine <=> D-Alanine | cytosol | 5.1.1.1 | our:CEQ07_07415 | -
D-Alanine Aminotransferase | 2-Oxoglutarate + D-Alanine <=> D-Glutamate + Pyruvate | cytosol | 2.6.1.21 | our:CEQ07_10165 | -
ALAALAr | ATP + 2 D-Alanine => ADP + Phosphate + H+ + Ala-Ala | cytosol | 6.3.2.4 | our:CEQ07_02275 | -